AGORA2 Lactobacillus paracasei subsp paracasei Lpp49: Pentose phosphate pathway
Organism: Lactobacillus paracasei subsp paracasei Lpp49
23 reactions and 54 genes.
Reactions are grouped by the subsystem they have in other AGORA2 strains.

- ATP + 2-deoxy-D-ribose => 2-deoxy-D-ribose 5-phosphate(2-) + ADP + H+ in the cytoplasm. Deoxyribokinase (EC 2.7.1.15), encoded by LPP49_RS02915 or WP_003604260.1.
- 2-deoxy-D-ribose 5-phosphate(2-) <=> Acetaldehyde + Glyceraldehyde 3-phosphate in the cytoplasm. 2-Deoxy-D-ribose-5-phosphate acetaldehyde-lyase (EC 4.1.2.4), encoded by LPP49_RS13155 or LPP49_RS06845 or WP_003563340.1 or WP_003586807.1.
- 2-Dehydro-3-deoxy-D-gluconate 6-phosphate <=> Glyceraldehyde 3-phosphate + Pyruvate in the cytoplasm. 2-dehydro-3-deoxy-D-gluconate-6-phosphate (EC 4.1.2.14), encoded by 1256213.3.121_1.peg or 1256213.3.2162_1.peg or 1256213.3.2163_1.peg.
- Glyceraldehyde 3-phosphate + Sedoheptulose 7-phosphate <=> D-Erythrose 4-phosphate + D-Fructose 6-phosphate in the cytoplasm. Transaldolase (EC 2.2.1.2), encoded by 1256213.3.2667_41.peg.
- Sedoheptulose 1,7-bisphosphate <=> Dihydroxyacetone phosphate + D-Erythrose 4-phosphate in the cytoplasm. Sedoheptulose 1,7-bisphosphate D-glyceraldehyde-3-phosphate-lyase (EC 4.1.2.13), encoded by LPP49_RS08635 or LPP49_RS10670 or LPP49_RS07525 or LPP49_RS08790 or LPP49_RS03020 or LPP49_RS07960.
- 2-Deoxy-D-ribose 1-phosphate <=> 2-deoxy-D-ribose 5-phosphate(2-) in the cytoplasm. 2-Deoxy-D-Ribose 1-Phosphate 1, 5-Phosphomutase Ec:5.4.2.7, encoded by LPP49_RS09430 or WP_003577427.1 or WP_012491923.1 or LPP49_RS06850.
- beta-D-glucose 6-phosphate + NADP+ <=> 6-phospho-D-glucono-1,5-lactone + H+ + NADPH in the cytoplasm. beta-D-Glucose-6-phosphateNADP+ 1-oxoreductase (EC 1.1.1.49), encoded by 1256213.3.777_46.peg.
- 6-phospho-D-glucono-1,5-lactone + H2O => 6-Phospho-D-gluconate + H+ in the cytoplasm. 6-Phosphogluconolactonase (EC 3.1.1.31), encoded by 1256213.3.300_32.peg.
- 6-Phospho-D-gluconate + NADP+ => CO2 + NADPH + D-ribulose 5-phosphate(2-) in the cytoplasm. Phosphogluconate Dehydrogenase (EC 1.1.1.351, 1.1.1.44), encoded by 1256213.3.1253_18.peg or 1256213.3.492_18.peg.
- D-ribulose 5-phosphate(2-) <=> D-xylulose 5-phosphate(2-) in the cytoplasm. Ribulose 5-Phosphate 3-Epimerase (EC 5.1.3.1), encoded by LPP49_RS07665 or WP_003564711.1 or WP_003576744.1 or LPP49_RS09150 or WP_003575756.1 or LPP49_RS04760.
- phosphate + D-xylulose 5-phosphate(2-) => Acetyl phosphate + Glyceraldehyde 3-phosphate + H2O in the cytoplasm. D-Xylulose 5-phosphate D-glyceraldehyde-3-phosphate-lyase (EC 4.1.2.22), encoded by LPP49_RS07630 or LPP49_RS13930 or WP_003562849.1 or WP_012492114.1.
- alpha-D-Ribose 5-phosphate <=> D-ribulose 5-phosphate(2-) in the cytoplasm. Ribose-5-Phosphate Isomerase (EC 5.3.1.6), encoded by 1256213.3.1314_39.peg or 1256213.3.2160_39.peg or 1256213.3.910_39.peg.
- D-Glucose 6-phosphate + NADP+ => 6-phospho-D-glucono-1,5-lactone + H+ + NADPH in the cytoplasm. glucose 6-phosphate dehydrogenase, encoded by 1256213.3.777_46.peg.
- ATP + D-gluconate => 6-Phospho-D-gluconate + ADP + H+ in the cytoplasm. gluconokinase (EC 2.7.1.12), encoded by LPP49_RS07980 or LPP49_RS07980.
- beta D-glucose + NAD+ <=> Gluconolactone + H+ + NADH in the cytoplasm. beta-D-Glucose:NAD+ 1-oxoreductase (EC 1.1.1.47), encoded by 1256213.3.405_16.peg or 1256213.3.406_16.peg.
- beta D-glucose + NADP+ <=> Gluconolactone + H+ + NADPH in the cytoplasm. beta-D-Glucose:NADP+ 1-oxoreductase (EC 1.1.1.47), encoded by 1256213.3.405_16.peg or 1256213.3.406_16.peg.
- Sedoheptulose + ATP <=> Sedoheptulose 1-phosphate + ADP + H+ in the cytoplasm. ATP:Sedoheptulose 1-Phosphotransferase (EC 2.7.1.3), encoded by LPP49_RS04540.
- ATP + Sedoheptulose 7-phosphate => ADP + H+ + Sedoheptulose 1,7-bisphosphate in the cytoplasm. ATPSedoheptulose 7-phosphate 1-phosphotransferase (EC 2.7.1.11), encoded by LPP49_RS05850 or LPP49_RS01310.
- alpha-D-Ribose 1-phosphate <=> alpha-D-Ribose 5-phosphate in the cytoplasm. Phosphopentomutase (EC 5.4.2.-, 5.4.2.2, 5.4.2.7), encoded by LPP49_RS09430 or WP_003577427.1 or WP_012491923.1 or LPP49_RS06850 or LPP49_RS12865 or WP_016370672.1.
- ATP + alpha-D-Ribose 5-phosphate <=> AMP + H+ + 5-Phospho-alpha-D-ribose 1-diphosphate in the cytoplasm. Phosphoribosylpyrophosphate Synthetase (EC 2.7.6.1), encoded by WP_012492221.1 or WP_003567718.1 or LPP49_RS03315 or LPP49_RS02165.
- ATP + D-ribose => ADP + H+ + alpha-D-Ribose 5-phosphate in the cytoplasm. Ribokinase (EC 2.7.1.15), encoded by WP_003604260.1 or LPP49_RS02915.
- ATP + D-ribulose => ADP + H+ + D-ribulose 5-phosphate(2-) in the cytoplasm. D-Ribulokinase (EC 2.7.1.47), encoded by LPP49_RS07040 or WP_012490901.1.
- ATP + D-xylulose => ADP + H+ + D-xylulose 5-phosphate(2-) in the cytoplasm. Xylulokinase (EC 2.7.1.17), encoded by LPP49_RS07585 or WP_016363903.1 or LPP49_RS08760.

Genes: LPP49_RS02915, WP_003604260.1, LPP49_RS13155, LPP49_RS06845, WP_003563340.1, WP_003586807.1, 1256213.3.121_1.peg, 1256213.3.2162_1.peg, 1256213.3.2163_1.peg, LPP49_RS08635, LPP49_RS10670, LPP49_RS07525, LPP49_RS08790, LPP49_RS03020, LPP49_RS07960, 1256213.3.777_46.peg, 1256213.3.1253_18.peg, 1256213.3.492_18.peg, LPP49_RS07980, 1256213.3.405_16.peg, 1256213.3.406_16.peg, LPP49_RS04540, LPP49_RS05850, LPP49_RS01310, 1256213.3.300_32.peg, LPP49_RS09430, WP_003577427.1, WP_012491923.1, LPP49_RS06850, LPP49_RS12865, WP_016370672.1, WP_012492221.1, WP_003567718.1, LPP49_RS03315, LPP49_RS02165, LPP49_RS07040, WP_012490901.1, LPP49_RS07665, WP_003564711.1, WP_003576744.1, LPP49_RS09150, WP_003575756.1, LPP49_RS04760, 1256213.3.1314_39.peg, 1256213.3.2160_39.peg, 1256213.3.910_39.peg, 1256213.3.2667_41.peg, LPP49_RS07630, LPP49_RS13930, WP_003562849.1, WP_012492114.1, LPP49_RS07585, WP_016363903.1, LPP49_RS08760